Degradation of aromatic compounds - Stenotrophomonas indicatrix
KEGG pathway sinc01220
Organism: Stenotrophomonas indicatrix (Prokaryotes > Bacteria > other Gammaproteobacteria > Stenotrophomonas)
The steps and any description are KEGG's general ones. This genome's genes are matched to them by orthology.
Class: Pathway map

[Xylene degradation, xylene => methylbenzoate (module M00537, partly present)]
1. p-Xylene => 4-Methylbenzyl alcohol. Reaction R05288. No gene is listed for this step.
2. 4-Methylbenzyl alcohol => p-Tolualdehyde. 4-Methylbenzyl alcohol + NAD+ <=> p-Tolualdehyde + NADH + H+ (R05282, EC 1.1.1.90). Catalysed by aryl-alcohol dehydrogenase: xylB_2 (DAIF1_36130).
3. p-Tolualdehyde => Toluate. p-Tolualdehyde + NADP+ + H2O <=> Toluate + NADPH + H+ (R05289, EC 1.2.1.28). Catalysed by benzaldehyde dehydrogenase (NAD): xylC (DAIF1_36140).
4. New starting compound: o-Xylene => 2-Methylbenzyl alcohol. Reaction R05442. No gene is listed for this step.
5. 2-Methylbenzyl alcohol => 2-Methylbenzaldehyde. 2-Methylbenzyl alcohol + NAD+ <=> 2-Methylbenzaldehyde + NADH + H+ (R05348, EC 1.1.1.90). Catalysed by aryl-alcohol dehydrogenase: xylB_2.
6. 2-Methylbenzaldehyde => o-Toluate. 2-Methylbenzaldehyde + NADP+ + H2O <=> o-Toluate + NADPH + H+ (R05663, EC 1.2.1.28). Catalysed by benzaldehyde dehydrogenase (NAD): xylC.
7. New starting compound: m-Xylene => 3-Methylbenzyl alcohol. Reaction R05443. No gene is listed for this step.
8. 3-Methylbenzyl alcohol => 3-Methylbenzaldehyde. 3-Methylbenzyl alcohol + NAD+ <=> 3-Methylbenzaldehyde + NADH + H+ (R05347, EC 1.1.1.90). Catalysed by aryl-alcohol dehydrogenase: xylB_2.
9. 3-Methylbenzaldehyde => m-Methylbenzoate. 3-Methylbenzaldehyde + NADP+ + H2O <=> m-Methylbenzoate + NADPH + H+ (R05664, EC 1.2.1.28). Catalysed by benzaldehyde dehydrogenase (NAD): xylC.

[Toluene degradation, toluene => benzoate (module M00538, partly present)]
1. Toluene => Benzyl alcohol. Reaction R02550. No gene is listed for this step.
2. Benzyl alcohol => Benzaldehyde. Benzyl alcohol + NAD+ <=> Benzaldehyde + NADH + H+ (R01763, EC 1.1.1.90). Catalysed by aryl-alcohol dehydrogenase: xylB_2.
3. Benzaldehyde => Benzoate. Benzaldehyde + NAD+ + H2O <=> Benzoate + NADH + H+ (R01419, EC 1.2.1.28). Catalysed by benzaldehyde dehydrogenase (NAD): xylC.

[Further reactions]
2-Hydroxy-2,4-pentadienoate => 4-Hydroxy-2-oxopentanoate. 2-Hydroxy-2,4-pentadienoate + H2O <=> 4-Hydroxy-2-oxopentanoate (R02601, EC 4.2.1.80). Catalysed by 2-keto-4-pentenoate hydratase: DAIF1_00350.
trans-Cinnamate => cis-3-(3-Carboxyethenyl)-3,5-cyclohexadiene-1,2-diol. trans-Cinnamate + Oxygen + NADH + H+ <=> cis-3-(3-Carboxyethenyl)-3,5-cyclohexadiene-1,2-diol + NAD+ (R06783, EC 1.14.12.19). Catalysed by 3-phenylpropionate/trans-cinnamate dioxygenase ferredoxin component: todB (DAIF1_10380).
2-Oxo-2,3-dihydrofuran-5-acetate => 3-Oxoadipate. 2-Oxo-2,3-dihydrofuran-5-acetate + H2O <=> 3-Oxoadipate (R02991, EC 3.1.1.24). Catalysed by 3-oxoadipate enol-lactonase: catD (DAIF1_17920).
3,4-Dihydroxybenzoate => 3-Carboxy-cis,cis-muconate. 3,4-Dihydroxybenzoate + Oxygen <=> 3-Carboxy-cis,cis-muconate (R01631, EC 1.13.11.3). Catalysed by protocatechuate 3,4-dioxygenase, alpha subunit: pcaG (DAIF1_17900); protocatechuate 3,4-dioxygenase, beta subunit: pcaH (DAIF1_17890).
3-Carboxy-cis,cis-muconate => 2-Carboxy-2,5-dihydro-5-oxofuran-2-acetate. 2-Carboxy-2,5-dihydro-5-oxofuran-2-acetate <=> 3-Carboxy-cis,cis-muconate (R03307, EC 5.5.1.2). Catalysed by 3-carboxy-cis,cis-muconate cycloisomerase: pcaB (DAIF1_17910).
2-Carboxy-2,5-dihydro-5-oxofuran-2-acetate => 2-Oxo-2,3-dihydrofuran-5-acetate. 2-Carboxy-2,5-dihydro-5-oxofuran-2-acetate <=> 2-Oxo-2,3-dihydrofuran-5-acetate + CO2 (R03470, EC 4.1.1.44). Catalysed by 4-carboxymuconolactone decarboxylase: DAIF1_17930.
3-Hydroxybenzaldehyde => 3-Hydroxybenzoate. 3-Hydroxybenzaldehyde + NAD+ + H2O <=> 3-Hydroxybenzoate + NADH + H+ (R07667, EC 1.2.1.28). Catalysed by benzaldehyde dehydrogenase (NAD): xylC.
Phenylpropanoate => cis-3-(Carboxy-ethyl)-3,5-cyclo-hexadiene-1,2-diol. Phenylpropanoate + Oxygen + NADH + H+ <=> cis-3-(Carboxy-ethyl)-3,5-cyclo-hexadiene-1,2-diol + NAD+ (R06782, EC 1.14.12.19). Catalysed by 3-phenylpropionate/trans-cinnamate dioxygenase ferredoxin component: todB.
1-Hydroxymethylnaphthalene => 1-Naphthaldehyde. 1-Hydroxymethylnaphthalene + NAD+ <=> 1-Naphthaldehyde + NADH + H+ (R06917, EC 1.1.1.1). Catalysed by S-(hydroxymethyl)glutathione dehydrogenase / alcohol dehydrogenase: frmA (DAIF1_35090); alcohol dehydrogenase, propanol-preferring: adhT (DAIF1_00250).
(2-Naphthyl)methanol => 2-Naphthaldehyde. (2-Naphthyl)methanol + NAD+ <=> 2-Naphthaldehyde + NADH + H+ (R06927, EC 1.1.1.1). Catalysed by S-(hydroxymethyl)glutathione dehydrogenase / alcohol dehydrogenase: frmA; alcohol dehydrogenase, propanol-preferring: adhT.
